Path2Models BMID000000142213: Glycolysis / Gluconeogenesis
Organism: Natrinema pellirubrum (strain DSM 15624 / JCM 10476 / NCIMB 786)
38 reactions and 40 genes.
The model assigns no subsystems; reactions are grouped by the KEGG pathway of their KEGG reaction, so a group may be only a fragment of its pathway. Arrows are two-way because the pipeline did not curate directions.

1. D-fructose-1,6-bisphosphate D-glyceraldehyde-3-phosphate-lyase (glycerone-phosphate-forming), EC 4.1.2.13
   D-fructofuranose 1,6-bisphosphate(4-) <=> D-glyceraldehyde 3-phosphate + glycerone phosphate  (intracellular)
   Genes: NATPE_RS13490 or NATPE_RS15575
   KEGG R01068, R01070

2. D-glyceraldehyde-3-phosphate aldose-ketose-isomerase, EC 5.3.1.1
   glycerone phosphate <=> D-glyceraldehyde 3-phosphate  (intracellular)
   Genes: NATPE_RS03125 or tpiA
   KEGG R01015

3. D-glyceraldehyde-3-phosphate:NAD+ oxidoreductase (phosphorylating), EC 1.2.1.12, 1.2.1.13, 1.2.1.59
   H(+) + NADH(2-) + 3-phosphonato-D-glyceroyl phosphate(4-) <=> D-glyceraldehyde 3-phosphate + NAD(+) + phosphate  (intracellular)
   Genes: NATPE_RS17245
   KEGG R01061

4. D-glyceraldehyde-3-phosphate:NADP+ oxidoreductase (phosphorylating), EC 1.2.1.13, 1.2.1.59
   H(+) + 3-phosphonato-D-glyceroyl phosphate(4-) + NADPH <=> NADP(+) + D-glyceraldehyde 3-phosphate + phosphate  (intracellular)
   Genes: NATPE_RS17245
   KEGG R01063

5. D-glyceraldehyde-3-phosphate:ferredoxin oxidoreductase, EC 1.2.7.5, 1.2.7.6
   2 H(+) + 3-phospho-D-glycerate + 2 reduced ferredoxin <=> 2 oxidized ferredoxin + H2O + D-glyceraldehyde 3-phosphate  (intracellular)
   Genes: NATPE_RS09910 or NATPE_RS14990 or NATPE_RS17030
   KEGG R07159

6. D-glyceraldehyde 3-phosphate:NADP+ oxidoreductase, EC 1.2.1.9
   H2O + NADP(+) + D-glyceraldehyde 3-phosphate <=> 2 H(+) + 3-phospho-D-glycerate + NADPH  (intracellular)
   Genes: NATPE_RS09910 or NATPE_RS14990 or NATPE_RS17030
   KEGG R01058

7. 2-Phospho-D-glycerate 2,3-phosphomutase, EC 5.4.2.1, 5.4.2.4
   3-phospho-D-glycerate <=> 2-phospho-D-glycerate  (intracellular)
   Genes: gpmI
   KEGG R01518

8. 2-phospho-D-glycerate hydro-lyase (phosphoenolpyruvate-forming), EC 4.2.1.11
   H2O + phosphoenolpyruvate <=> 2-phospho-D-glycerate  (intracellular)
   Genes: eno
   KEGG R00658

9. ATP:3-phospho-D-glycerate 1-phosphotransferase, EC 2.7.2.3
   3-phosphonato-D-glyceroyl phosphate(4-) + ADP <=> 3-phospho-D-glycerate + ATP  (intracellular)
   Genes: NATPE_RS12260
   KEGG R01512

10. pyruvate:ferredoxin 2-oxidoreductase (CoA-acetylating), EC 1.2.7.-, 1.2.7.1
   H(+) + CO(2) + reduced ferredoxin + acetyl-CoA(4-) <=> CoA + oxidized ferredoxin + pyruvate  (intracellular)
   Genes: pdhA or NATPE_RS01065 or NATPE_RS01070 or lpdA or NATPE_RS07295 or NATPE_RS17625
   KEGG R01196

11. pyruvate:thiamin diphosphate acetaldehydetransferase (decarboxylating), EC 1.2.4.1, 2.2.1.6, 4.1.1.1
   H(+) + H(+) + pyruvate + Thiamine diphosphate <=> CO(2) + 2-Hydroxyethyl-ThPP  (intracellular)
   Genes: pdhA or NATPE_RS01065 or ilvN or ilvB or NATPE_RS08450 or NATPE_RS15045 or NATPE_RS01070 or lpdA or NATPE_RS07295 or NATPE_RS17625
   KEGG R00014

12. R03270, EC 1.2.4.1
   H(+) + [Dihydrolipoyllysine-residue acetyltransferase] S-acetyldihydrolipoyllysine + Thiamine diphosphate <=> 2-Hydroxyethyl-ThPP + Enzyme N6-(lipoyl)lysine  (intracellular)
   Genes: pdhA or NATPE_RS01065 or NATPE_RS01070 or lpdA or NATPE_RS07295 or NATPE_RS17625
   KEGG R03270

13. enzyme N6-(dihydrolipoyl)lysine:NAD+ oxidoreductase, EC 1.8.1.4
   H(+) + NADH(2-) + Enzyme N6-(lipoyl)lysine <=> dihydrolipoylprotein + NAD(+)  (intracellular)
   Genes: lpdA or NATPE_RS07295 or NATPE_RS17625 or NATPE_RS09850 or NATPE_RS09855 or NATPE_RS13730 or NATPE_RS13735 or pdhA or NATPE_RS01065 or NATPE_RS01070
   KEGG R07618

14. acetyl-CoA:enzyme N6-(dihydrolipoyl)lysine S-acetyltransferase, EC 2.3.1.12
   dihydrolipoylprotein + acetyl-CoA(4-) <=> CoA + [Dihydrolipoyllysine-residue acetyltransferase] S-acetyldihydrolipoyllysine  (intracellular)
   Genes: NATPE_RS01070 or pdhA or NATPE_RS01065 or lpdA or NATPE_RS07295 or NATPE_RS17625
   KEGG R02569

15. ethanol:NAD+ oxidoreductase, EC 1.1.1.1, 1.1.1.6, 1.1.1.71, 1.1.1.78
   H(+) + NADH(2-) + acetaldehyde <=> ethanol + NAD(+)  (intracellular)
   Genes: NATPE_RS13695
   KEGG R00754

16. ethanol:cytochrome c oxidoreductase, EC 1.1.2.8
   2 H(+) + 2 ferrocytochrome c + acetaldehyde <=> 2 ferricytochrome c + ethanol  (intracellular)
   Genes: NATPE_RS13695
   KEGG R05198

17. Ethanol:NADP+ oxidoreductase, EC 1.1.1.1, 1.1.1.184, 1.1.1.191, 1.1.1.2, 1.1.1.21, 1.1.1.215, 1.1.1.263, 1.1.1.265, 1.1.1.283, 1.1.1.71, 1.1.1.72, 1.1.1.79, 1.1.1.91
   H(+) + NADPH + acetaldehyde <=> ethanol + NADP(+)  (intracellular)
   Genes: NATPE_RS13695
   KEGG R00746

18. ethanol:cytochrome c oxidoreductase, EC 1.1.2.7
   2 H(+) + 2 a reduced cytochrome cL + acetaldehyde <=> ethanol + 2 Cytochrome cL  (intracellular)
   Genes: NATPE_RS13695
   KEGG R09127

19. ATP:oxaloacetate carboxy-lyase (transphosphorylating;phosphoenolpyruvate-forming), EC 4.1.1.49
   CO(2) + ADP + phosphoenolpyruvate <=> ATP + oxaloacetate  (intracellular)
   Genes: NATPE_RS11340 or ppc
   KEGG R00341

20. GTP:oxaloacetate carboxy-lyase (adding GTP;phosphoenolpyruvate-forming), EC 4.1.1.32
   H(+) + oxaloacetate + GTP <=> CO(2) + GDP(2-) + phosphoenolpyruvate  (intracellular)
   Genes: ppc or NATPE_RS11340
   KEGG R00431

21. ITP:oxaloacetate carboxy-lyase (adding ITP; phosphoenolpyruvate-forming), EC 4.1.1.32, 4.1.1.49
   H(+) + CO(2) + phosphoenolpyruvate + IDP <=> ITP(3-) + oxaloacetate  (intracellular)
   Genes: ppc or NATPE_RS11340
   KEGG R00726

22. ATP:pyruvate 2-O-phosphotransferase, EC 2.7.1.40
   pyruvate + ATP <=> H(+) + ADP + phosphoenolpyruvate  (intracellular)
   Genes: pyk or ndk or ppsA
   KEGG R00200

23. D-Fructose-1,6-bisphosphate 1-phosphohydrolase, EC 3.1.3.11
   H2O + D-fructofuranose 1,6-bisphosphate(4-) <=> beta-D-fructofuranose 6-phosphate(2-) + phosphate  (intracellular)
   Genes: NATPE_RS13495
   KEGG R00762, R04780

24. alpha-D-Glucose 6-phosphate ketol-isomerase, EC 5.3.1.9
   beta-D-fructofuranose 6-phosphate(2-) <=> alpha-D-glucose 6-phosphate(2-)  (intracellular)
   Genes: NATPE_RS15745
   KEGG R02740

25. alpha-D-Glucose 1-phosphate 1,6-phosphomutase, EC 5.4.2.10, 5.4.2.2, 5.4.2.5, 5.4.2.6, 5.4.2.8
   alpha-D-glucose 6-phosphate(2-) <=> alpha-D-glucose 1-phosphate(2-)  (intracellular)
   Genes: glmM
   KEGG R00959

26. alpha-D-Glucose 6-phosphate ketol-isomerase, EC 5.1.3.15, 5.3.1.9
   alpha-D-glucose 6-phosphate(2-) <=> beta-D-glucose 6-phosphate(2-)  (intracellular)
   Genes: NATPE_RS15745
   KEGG R02739

27. D-glucose-6-phosphate aldose-ketose-isomerase, EC 5.3.1.9
   beta-D-fructofuranose 6-phosphate(2-) <=> beta-D-glucose 6-phosphate(2-)  (intracellular)
   Genes: NATPE_RS15745
   KEGG R00771, R03321

28. ATP:beta-D-glucose 6-phosphotransferase, EC 2.7.1.1, 2.7.1.2
   H(+) + beta-D-glucose 6-phosphate(2-) + ADP <=> beta-D-glucose + ATP  (intracellular)
   Genes: NATPE_RS03195
   KEGG R01600

29. Polyphosphate:D-glucose 6-phosphotransferase, EC 2.7.1.63
   beta-D-glucose + an oligophosphate <=> an oligophosphate + beta-D-glucose 6-phosphate(2-)  (intracellular)
   Genes: NATPE_RS03195
   KEGG R02187

30. Polyphosphate:D-glucose 6-phosphotransferase, EC 2.7.1.63
   an oligophosphate + alpha-D-glucose <=> an oligophosphate + alpha-D-glucose 6-phosphate(2-)  (intracellular)
   Genes: NATPE_RS03195
   KEGG R02189

31. ATP:alpha-D-glucose 6-phosphotransferase, EC 2.7.1.1, 2.7.1.2
   H(+) + alpha-D-glucose 6-phosphate(2-) + ADP <=> ATP + alpha-D-glucose  (intracellular)
   Genes: NATPE_RS03195
   KEGG R01786

32. alpha-D-Glucose 6-phosphate phosphohydrolase, EC 3.1.3.9
   H2O + alpha-D-glucose 6-phosphate(2-) <=> phosphate + alpha-D-glucose  (intracellular)
   Genes: NATPE_RS03195
   KEGG R01788

33. ADP:D-glucose 6-phosphotransferase, EC 2.7.1.147
   H(+) + AMP + alpha-D-glucose 6-phosphate(2-) <=> ADP + alpha-D-glucose  (intracellular)
   Genes: NATPE_RS03195
   KEGG R09085

34. ADP:D-glucose 6-phosphotransferase, EC 2.7.1.147
   H(+) + AMP + beta-D-glucose 6-phosphate(2-) <=> beta-D-glucose + ADP  (intracellular)
   Genes: NATPE_RS03195
   KEGG R09086

35. ATP:D-fructose-6-phosphate 1-phosphotransferase, EC 2.7.1.11
   H(+) + D-fructofuranose 1,6-bisphosphate(4-) + ADP <=> ATP + beta-D-fructofuranose 6-phosphate(2-)  (intracellular)
   Genes: NATPE_RS13495
   KEGG R00756, R04779

36. ADP:D-fructose-6-phosphate 1-phosphotransferase, EC 2.7.1.146
   H(+) + AMP + D-fructofuranose 1,6-bisphosphate(4-) <=> ADP + beta-D-fructofuranose 6-phosphate(2-)  (intracellular)
   Genes: NATPE_RS13495
   KEGG R05805, R09084

37. Acetate:CoA ligase (AMP-forming), EC 6.2.1.1
   diphosphate(3-) + AMP + acetyl-CoA(4-) <=> CoA + acetate + ATP  (intracellular)
   Genes: NATPE_RS01520 or NATPE_RS09010 or acs or acs or NATPE_RS13765 or NATPE_RS14495
   KEGG R00235

38. Acetate:CoA ligase (ADP-forming), EC 6.2.1.13
   CoA + acetate + ATP <=> acetyl-CoA(4-) + ADP + phosphate  (intracellular)
   Genes: NATPE_RS01520 or NATPE_RS09010 or acs or acs or NATPE_RS13765 or NATPE_RS14495
   KEGG R00229

Genes: NATPE_RS13490, NATPE_RS15575, pdhA, NATPE_RS01065, ilvN, ilvB, NATPE_RS08450, NATPE_RS15045, NATPE_RS01070, lpdA, NATPE_RS07295, NATPE_RS17625, pyk, ndk, ppsA, eno, gpmI, NATPE_RS03125, tpiA, NATPE_RS13495, NATPE_RS15745, glmM, NATPE_RS03195, NATPE_RS09850, NATPE_RS09855, NATPE_RS13730, NATPE_RS13735, NATPE_RS12260, NATPE_RS11340, ppc, NATPE_RS17245, NATPE_RS09910, NATPE_RS14990, NATPE_RS17030, NATPE_RS01520, NATPE_RS09010, acs, NATPE_RS13765, NATPE_RS14495, NATPE_RS13695